Pathway: Microbial metabolism in diverse environments - Abrus precatorius (Indian licorice) (part 2 of 2)
KEGG pathway aprc01120
Organism: Abrus precatorius (Indian licorice) (Eukaryotes > Plants > Eudicots > Pea family)
Genes are placed on KEGG's reference pathway by orthology. The organism may not use every step.

[Further reactions]
* L-Glutamyl-tRNA(Glu) <=> (S)-4-Amino-5-oxopentanoate. L-Glutamyl-tRNA(Glu) + NADPH + H+ <=> (S)-4-Amino-5-oxopentanoate + tRNA(Glu) + NADP+ (R04109, EC 1.2.1.70). Catalysed by glutamyl-tRNA reductase: 113846458, 113849761, 113858557, 113864719.
* (S)-4-Amino-5-oxopentanoate <=> 5-Aminolevulinate. 5-Aminolevulinate <=> (S)-4-Amino-5-oxopentanoate (R02272, EC 5.4.3.8). Catalysed by glutamate-1-semialdehyde 2,1-aminomutase: 113847744, 113865857.
* 5-Aminolevulinate <=> Porphobilinogen. 2 5-Aminolevulinate <=> Porphobilinogen + 2 H2O (R00036, EC 4.2.1.24). Catalysed by porphobilinogen synthase: 113867513.
* Porphobilinogen <=> Hydroxymethylbilane. 4 Porphobilinogen + H2O <=> Hydroxymethylbilane + 4 Ammonia (R00084, EC 2.5.1.61). Catalysed by hydroxymethylbilane synthase: 113868815, 113869593.
* Hydroxymethylbilane <=> Uroporphyrinogen III. Hydroxymethylbilane <=> Uroporphyrinogen III + H2O (R03165, EC 4.2.1.75). Catalysed by uroporphyrinogen-III synthase: 113864353.
* Uroporphyrinogen III <=> Precorrin 2. 2 S-Adenosyl-L-methionine + Uroporphyrinogen III <=> 2 S-Adenosyl-L-homocysteine + Precorrin 2 (R03194, EC 2.1.1.107). Catalysed by uroporphyrin-III C-methyltransferase: 113854061.
* Isocitrate <=> Glyoxylate. Isocitrate <=> Succinate + Glyoxylate (R00479, EC 4.1.3.1). Catalysed by isocitrate/methylisocitrate lyase: 113859247.
* Isocitrate <=> 2-Oxoglutarate. Isocitrate + NAD+ <=> 2-Oxoglutarate + CO2 + NADH + H+ (R00709, EC 1.1.1.41). Catalysed by isocitrate dehydrogenase (NAD+): 113858448, 113868932, 113872049.
* 3-Phospho-D-glycerate <=> 3-Phosphonooxypyruvate. 3-Phospho-D-glycerate + NAD+ <=> 3-Phosphonooxypyruvate + NADH + H+ (R01513, EC 1.1.1.95). Catalysed by D-3-phosphoglycerate dehydrogenase / 2-oxoglutarate reductase: 113857133, 113870748.
* D-Glyceraldehyde 3-phosphate <=> 3-Phospho-D-glycerate. D-Glyceraldehyde 3-phosphate + NADP+ + H2O <=> 3-Phospho-D-glycerate + NADPH + H+ (R01058, EC 1.2.1.9). Catalysed by glyceraldehyde-3-phosphate dehydrogenase (NADP+): 113846032, 113847119.
* D-Fructose 6-phosphate <=> D-Fructose 1,6-bisphosphate. Diphosphate + D-Fructose 6-phosphate <=> Orthophosphate + D-Fructose 1,6-bisphosphate (R00764, EC 2.7.1.90). Catalysed by diphosphate-dependent phosphofructokinase: 113846483, 113852483, 113870491.
* D-Ribose 5-phosphate <=> 5-Phospho-alpha-D-ribose 1-diphosphate. ATP + D-Ribose 5-phosphate <=> AMP + 5-Phospho-alpha-D-ribose 1-diphosphate (R01049, EC 2.7.6.1). Catalysed by ribose-phosphate pyrophosphokinase: 113848918, 113849691.
* L-Pipecolate <=> (S)-2,3,4,5-Tetrahydropyridine-2-carboxylate. L-Pipecolate + Oxygen <=> (S)-2,3,4,5-Tetrahydropyridine-2-carboxylate + Hydrogen peroxide (R02204, EC 1.5.3.7). Catalysed by sarcosine oxidase / L-pipecolate oxidase: 113865642.
* L-2-Aminoadipate 6-semialdehyde <=> L-2-Aminoadipate. L-2-Aminoadipate 6-semialdehyde + NAD+ + H2O <=> L-2-Aminoadipate + NADH + H+ (R03102, EC 1.2.1.31). Catalysed by aldehyde dehydrogenase family 7 member A1: 113866383.
* L-2-Aminoadipate 6-semialdehyde <=> L-2-Aminoadipate. L-2-Aminoadipate 6-semialdehyde + NADP+ + H2O <=> L-2-Aminoadipate + NADPH + H+ (R03103, EC 1.2.1.31). Catalysed by aldehyde dehydrogenase family 7 member A1: 113866383.
* L-Serine <=> O-Acetyl-L-serine. L-Serine + Acetyl-CoA <=> O-Acetyl-L-serine + CoA (R00586, EC 2.3.1.30). Catalysed by serine O-acetyltransferase: 113847236, 113849619, 113854824, 113859314, 113869215.
* Hydrogen sulfide + O-Acetyl-L-serine <=> Acetate + L-Cysteine. O-Acetyl-L-serine + Hydrogen sulfide <=> L-Cysteine + Acetate (R00897, EC 2.5.1.47). Catalysed by cysteine synthase: 113846961, 113856658, 113858756, 113858757, 113861913, 113870494, 113873720, 113873775; L-3-cyanoalanine synthase/ cysteine synthase: 113860583.
* L-Serine <=> 5,10-Methylenetetrahydromethanopterin. L-Serine + 5,6,7,8-Tetrahydromethanopterin <=> 5,10-Methylenetetrahydromethanopterin + Glycine + H2O (R09099, EC 2.1.2.1). Catalysed by glycine hydroxymethyltransferase: 113846614, 113848060, 113849537, 113853888, 113858533, 113863740, 113871645.
* 2-Phospho-D-glycerate <=> 3-Phospho-D-glycerate (R01518, EC 5.4.2.11, 5.4.2.12). Catalysed by 2,3-bisphosphoglycerate-dependent phosphoglycerate mutase: 113846985, 113848116, 113871564; 2,3-bisphosphoglycerate-independent phosphoglycerate mutase: 113853304; 2,3-bisphosphoglycerate-dependent phosphoglycerate mutase: 113858210, 113858633.
* alpha-D-Glucose 6-phosphate <=> beta-D-Fructose 6-phosphate (R02740, EC 5.3.1.9). Catalysed by glucose-6-phosphate isomerase: 113846461, 113864656, 113867152.
* Homogentisate <=> 4-Maleylacetoacetate. Homogentisate + Oxygen <=> 4-Maleylacetoacetate (R02519, EC 1.13.11.5). Catalysed by homogentisate 1,2-dioxygenase: 113865354.
* 4-Maleylacetoacetate <=> 4-Fumarylacetoacetate (R03181, EC 5.2.1.2). Catalysed by maleylacetoacetate isomerase: 113847515.
* 3-Fumarylpyruvate <=> Fumarate + Pyruvate. 3-Fumarylpyruvate + H2O <=> Fumarate + Pyruvate (R01085, EC 3.7.1.5). Catalysed by acylpyruvate hydrolase: 113846015.
* Formate <=> CO2. Formate + NAD+ <=> H+ + CO2 + NADH (R00519, EC 1.17.1.9). Catalysed by formate dehydrogenase: 113867255.
* S-(Hydroxymethyl)glutathione <=> S-Formylglutathione. S-(Hydroxymethyl)glutathione + NAD+ <=> S-Formylglutathione + NADH + H+ (R06983, EC 1.1.1.284). Catalysed by S-(hydroxymethyl)glutathione dehydrogenase / alcohol dehydrogenase: 113847783, 113860687, 113863929, 113865227, 113865492, 113872235.
* S-Formylglutathione <=> Formate. S-Formylglutathione + H2O <=> Formate + Glutathione (R00527, EC 3.1.2.12). Catalysed by S-formylglutathione hydrolase: 113871852.
* D-Gluconic acid <=> 6-Phospho-D-gluconate. ATP + D-Gluconic acid <=> ADP + 6-Phospho-D-gluconate (R01737, EC 2.7.1.12). Catalysed by gluconokinase: 113859203.
* L-Aspartate 4-semialdehyde <=> (2S,4S)-4-Hydroxy-2,3,4,5-tetrahydrodipicolinate. L-Aspartate 4-semialdehyde + Pyruvate <=> (2S,4S)-4-Hydroxy-2,3,4,5-tetrahydrodipicolinate + H2O (R10147, EC 4.3.3.7). Catalysed by 4-hydroxy-tetrahydrodipicolinate synthase: 113850294, 113872869.
* Xanthine <=> Urate. Xanthine + NAD+ + H2O <=> Urate + NADH + H+ (R02103, EC 1.17.1.4). Catalysed by xanthine dehydrogenase/oxidase: 113854968.
* Urate <=> 5-Hydroxyisourate. Urate + Oxygen + H2O <=> 5-Hydroxyisourate + Hydrogen peroxide (R02106, EC 1.7.3.3). Catalysed by urate oxidase: 113871129.
* 5-Hydroxyisourate <=> 5-Hydroxy-2-oxo-4-ureido-2,5-dihydro-1H-imidazole-5-carboxylate. 5-Hydroxyisourate + H2O <=> 5-Hydroxy-2-oxo-4-ureido-2,5-dihydro-1H-imidazole-5-carboxylate (R06601, EC 3.5.2.17). Catalysed by hydroxyisourate hydrolase: 113872172, 113872174, 113872175.
* (S)-Allantoin <=> Allantoate. (S)-Allantoin + H2O <=> Allantoate (R02425, EC 3.5.2.5). Catalysed by allantoinase: 113867679.
* Urea <=> HCO3- + Ammonia. Urea + 2 H2O <=> HCO3- + 2 Ammonia (R13420, EC 3.5.1.5). Catalysed by urease: 113849071, 113855355.
* Ammonia <=> L-Glutamine. ATP + L-Glutamate + Ammonia <=> ADP + Orthophosphate + L-Glutamine (R00253, EC 6.3.1.2). Catalysed by glutamine synthetase: 113847015, 113849686, 113863316, 113867534.
* (S)-Ureidoglycolate <=> Ammonia + CO2. (S)-Ureidoglycolate + H2O <=> Glyoxylate + 2 Ammonia + CO2 (R00469, EC 3.5.1.116). Catalysed by ureidoglycolate amidohydrolase: 113871156.
* Allantoate <=> (S)-Ureidoglycine. Allantoate + H2O <=> (S)-Ureidoglycine + Ammonia + CO2 (R02423, EC 3.5.3.9). Catalysed by allantoate deiminase: 113853297.
* (S)-Ureidoglycine <=> (S)-Ureidoglycolate. (S)-Ureidoglycine + H2O <=> (S)-Ureidoglycolate + Ammonia (R05554, EC 3.5.3.26). Catalysed by (S)-ureidoglycine aminohydrolase: 113849824.
* 1,3,7-Trimethyluric acid <=> 3,6,8-Trimethylallantoin. 1,3,7-Trimethyluric acid + Oxygen + 2 H2O <=> 3,6,8-Trimethylallantoin + CO2 + Hydrogen peroxide (R07981, EC 1.7.3.3). Catalysed by urate oxidase: 113871129.
* Acrylic acid <=> Acrylamide. Acrylic acid + Ammonia <=> Acrylamide + H2O (R05551, EC 3.5.1.4). Catalysed by amidase: 113855164, 113864418, 113865244, 113871969.
* Sulfate <=> Adenylyl sulfate. ADP + Sulfate <=> Orthophosphate + Adenylyl sulfate (R00530, EC 2.7.7.5). Catalysed by sulfate adenylyltransferase (ADP) / adenylylsulfatase: 113869490.
* 3'-Phosphoadenylyl sulfate <=> Adenylyl sulfate. 3'-Phosphoadenylyl sulfate + H2O <=> Adenylyl sulfate + Orthophosphate (R00508, EC 3.1.3.7). Catalysed by 3'(2'), 5'-bisphosphate nucleotidase: 113846659, 113850134, 113858735, 113865345; 3'(2'), 5'-bisphosphate nucleotidase / inositol polyphosphate 1-phosphatase: 113857669.
* Sulfite <=> Sulfate. Sulfite + Oxygen + H2O <=> Sulfate + Hydrogen peroxide (R00533, EC 1.8.3.1). Catalysed by sulfite oxidase: 113867262.
* Sulfite <=> Adenylyl sulfate. AMP + Sulfite + Glutathione disulfide <=> Adenylyl sulfate + 2 Glutathione (R05717, EC 1.8.4.9). Catalysed by adenylyl-sulfate reductase (glutathione): 113846354, 113847166.
* O-Succinyl-L-homoserine + Hydrogen sulfide <=> L-Homocysteine + Succinate (R01288, EC 2.5.1.48). Catalysed by cystathionine gamma-synthase: 113863926.
* S-Sulfanylglutathione <=> Sulfite. S-Sulfanylglutathione + Oxygen + H2O <=> Glutathione + Sulfite (R08678, EC 1.13.11.18). Catalysed by sulfur dioxygenase: 113855209.
* Methanethiol <=> Hydrogen sulfide. Methanethiol + Oxygen + H2O <=> Hydrogen sulfide + Formaldehyde + Hydrogen peroxide (R01851, EC 1.8.3.4). Catalysed by methanethiol oxidase: 113849456, 113853657, 113855832.
* Thiosulfate <=> Sulfite. Thiosulfate + Cyanide ion <=> Sulfite + Thiocyanate (R01931, EC 2.8.1.1). Catalysed by thiosulfate/3-mercaptopyruvate sulfurtransferase: 113855253.
* D-Glucose 1-phosphate <=> UDP-glucose. UTP + D-Glucose 1-phosphate <=> Diphosphate + UDP-glucose (R00289, EC 2.7.7.64, 2.7.7.9). Catalysed by UTP--glucose-1-phosphate uridylyltransferase: 113845858, 113849493, 113864693; UDP-sugar pyrophosphorylase: 113869536.
* UDP-glucose <=> UDP-glucuronate. UDP-glucose + H2O + 2 NAD+ <=> UDP-glucuronate + 2 NADH + 2 H+ (R00286, EC 1.1.1.22). Catalysed by UDPglucose 6-dehydrogenase: 113846650, 113858243, 113862721, 113867089, 113868600.
* O-Phospho-L-serine <=> L-Serine. O-Phospho-L-serine + H2O <=> L-Serine + Orthophosphate (R00582, EC 3.1.3.3). Catalysed by phosphoserine phosphatase: 113852797.
* Ethanol <=> Acetaldehyde. Ethanol + NADP+ <=> Acetaldehyde + NADPH + H+ (R00746, EC 1.1.1.2). Catalysed by alcohol dehydrogenase (NADP+): 113849306, 113849389, 113860153, 113862633, 113862958, 113863816.
* Ethanol <=> Acetaldehyde. Ethanol + NAD+ <=> Acetaldehyde + NADH + H+ (R00754, EC 1.1.1.1). Catalysed by alcohol dehydrogenase: 113860726, 113867086; S-(hydroxymethyl)glutathione dehydrogenase / alcohol dehydrogenase: 113847783, 113860687, 113863929, 113865227, 113865492, 113872235; alcohol dehydrogenase class-P: 113846337, 113853034, 113868731, 113874521, 113874928.
* D-Fructose 1-phosphate <=> Glycerone phosphate. D-Fructose 1-phosphate <=> Glycerone phosphate + D-Glyceraldehyde (R02568, EC 4.1.2.13). Catalysed by fructose-bisphosphate aldolase, class I: 113845869, 113861111, 113864872, 113865608, 113870863, 113872379, 113874889.
* alpha-D-Glucose <=> beta-D-Glucose (R01602, EC 5.1.3.3). Catalysed by aldose 1-epimerase: 113848302, 113851707, 113851723, 113863081, 113867181, 113867853.
* beta-D-Glucose <=> beta-D-Glucose 6-phosphate. ATP + beta-D-Glucose <=> ADP + beta-D-Glucose 6-phosphate (R01600, EC 2.7.1.1). Catalysed by hexokinase: 113847361, 113849722, 113854835, 113858108, 113867192, 113869561, 113869588.
* alpha-D-Glucose <=> alpha-D-Glucose 6-phosphate. ATP + alpha-D-Glucose <=> ADP + alpha-D-Glucose 6-phosphate (R01786, EC 2.7.1.1). Catalysed by hexokinase: 113847361, 113849722, 113854835, 113858108, 113867192, 113869561, 113869588.
* D-Glucose 1-phosphate <=> alpha-D-Glucose 6-phosphate (R00959, EC 5.4.2.2). Catalysed by phosphoglucomutase: 113853636, 113871030.
* Benzoyl phosphate <=> Benzoate. Benzoyl phosphate + H2O <=> Benzoate + Orthophosphate (R01421, EC 3.6.1.7). Catalysed by acylphosphatase: 113873148.
* D-Glucuronate <=> D-Glucuronate 1-phosphate. ATP + D-Glucuronate <=> ADP + D-Glucuronate 1-phosphate (R01476, EC 2.7.1.43). Catalysed by glucuronokinase: 113866512.
* D-Glucuronate 1-phosphate <=> UDP-glucuronate. UTP + D-Glucuronate 1-phosphate <=> Diphosphate + UDP-glucuronate (R01381, EC 2.7.7.64). Catalysed by UDP-sugar pyrophosphorylase: 113869536.
* Pyridoxine <=> Pyridoxal. Pyridoxine + NADP+ <=> Pyridoxal + NADPH + H+ (R01708, EC 1.1.1.65). Catalysed by pyridoxine 4-dehydrogenase: 113872208.
* Pyridoxamine <=> Pyridoxal. Pyridoxamine + H2O + Oxygen <=> Pyridoxal + Ammonia + Hydrogen peroxide (R01710, EC 1.4.3.5). Catalysed by pyridoxamine 5'-phosphate oxidase: 113849639; pyridoxal 5'-phosphate synthase / NAD(P)H-hydrate epimerase: 113865935.
* Pyridoxine <=> Pyridoxal. Pyridoxine + Oxygen <=> Pyridoxal + Hydrogen peroxide (R01711, EC 1.4.3.5). Catalysed by pyridoxamine 5'-phosphate oxidase: 113849639; pyridoxal 5'-phosphate synthase / NAD(P)H-hydrate epimerase: 113865935.
* L-Homoserine <=> O-Phospho-L-homoserine. ATP + L-Homoserine <=> ADP + O-Phospho-L-homoserine (R01771, EC 2.7.1.39). Catalysed by homoserine kinase: 113846995.
* O-Phospho-L-homoserine <=> L-Threonine. O-Phospho-L-homoserine + H2O <=> L-Threonine + Orthophosphate (R01466, EC 4.2.3.1). Catalysed by threonine synthase: 113847243, 113855022.
* L-Threonine <=> Glycine. L-Threonine <=> Glycine + Acetaldehyde (R00751, EC 4.1.2.48). Catalysed by threonine aldolase: 113861686, 113872051.
* L-Homoserine <=> L-Aspartate 4-semialdehyde. L-Homoserine + NAD+ <=> L-Aspartate 4-semialdehyde + NADH + H+ (R01773, EC 1.1.1.3). Catalysed by bifunctional aspartokinase / homoserine dehydrogenase 1: 113849607, 113856677.
* L-Homoserine <=> L-Aspartate 4-semialdehyde. L-Homoserine + NADP+ <=> L-Aspartate 4-semialdehyde + NADPH + H+ (R01775, EC 1.1.1.3). Catalysed by bifunctional aspartokinase / homoserine dehydrogenase 1: 113849607, 113856677.
* Pectin <=> Pectate. Pectin + n H2O <=> n Methanol + Pectate (R02362, EC 3.1.1.11). Catalysed by pectinesterase: 113846860, 113847415, 113847947, 113847996, 113848266, 113848308, 113849174, 113849583, 113849584, 113849586, 113849587, 113849588, 113849894, 113850088, 113852257, 113852258, 113852346, 113854273, 113854906, 113855773, 113856047, 113858263, 113860658, 113861110, 113861112, 113861641, 113863187, 113863739, 113863756, 113863757, 113863828, 113865586, 113866138, 113867953, 113867983, 113868535, 113869010, 113869337, 113869341, 113869608, 113869723, 113870970, 113871608, 113871609, 113872463, 113873693, 113873762, 113873763, 113873788, 113874591, 113874680.
* Pectate <=> Digalacturonate. Pectate + H2O <=> Digalacturonate + Pectate (R02360, EC 3.2.1.15). Catalysed by polygalacturonase: 113846856, 113848019, 113850620, 113850621, 113850625, 113850632, 113851324, 113851325, 113853173, 113855621, 113856032, 113859804, 113863368, 113866065, 113866087, 113867960, 113868014, 113873432.
* Digalacturonate <=> D-Galacturonate. Digalacturonate + H2O <=> 2 D-Galacturonate (R07413, EC 3.2.1.67). Catalysed by galacturan 1,4-alpha-galacturonidase: 113848224, 113848279, 113848287, 113848295, 113851099, 113852256, 113870435, 113873808, 113874408, 113874409, 113874681.
* Pectate <=> 4-(4-Deoxy-alpha-D-gluc-4-enuronosyl)-D-galacturonate. Pectate <=> 4-(4-Deoxy-alpha-D-gluc-4-enuronosyl)-D-galacturonate + Pectate (R02361, EC 4.2.2.2). Catalysed by pectate lyase: 113846398, 113847933, 113849123, 113849675, 113849813, 113850404, 113859333, 113859630, 113860828, 113862014, 113863077, 113864785, 113867467, 113867742, 113869336, 113869892, 113870846, 113871361, 113872290, 113872422, 113872824.
* (S)-Lactate <=> Pyruvate. (S)-Lactate + NAD+ <=> Pyruvate + NADH + H+ (R00703, EC 1.1.1.27). Catalysed by L-lactate dehydrogenase: 113849921, 113869903.
* 6-Hydroxyhexanoic acid <=> Adipate semialdehyde. 6-Hydroxyhexanoic acid + NADP+ <=> Adipate semialdehyde + NADPH + H+ (R05231, EC 1.1.1.2). Catalysed by alcohol dehydrogenase (NADP+): 113849306, 113849389, 113860153, 113862633, 113862958, 113863816.
* LL-2,6-Diaminoheptanedioate <=> meso-2,6-Diaminoheptanedioate (R02735, EC 5.1.1.7). Catalysed by diaminopimelate epimerase: 113862895.
* meso-2,6-Diaminoheptanedioate <=> L-Lysine. meso-2,6-Diaminoheptanedioate <=> L-Lysine + CO2 (R00451, EC 4.1.1.20). Catalysed by diaminopimelate decarboxylase: 113862971.
* 3-Hydroxy-3-(4-methylpent-3-en-1-yl)glutaryl-CoA <=> 7-Methyl-3-oxo-6-octenoyl-CoA. 3-Hydroxy-3-(4-methylpent-3-en-1-yl)glutaryl-CoA <=> 7-Methyl-3-oxo-6-octenoyl-CoA + Acetate (R08090, EC 4.1.3.4). Catalysed by hydroxymethylglutaryl-CoA lyase: 113847475, 113855609, 113863124.
* (2E)-5-Methylhexa-2,4-dienoyl-CoA <=> 3-Hydroxy-5-methylhex-4-enoyl-CoA. (2E)-5-Methylhexa-2,4-dienoyl-CoA + H2O <=> 3-Hydroxy-5-methylhex-4-enoyl-CoA (R08093, EC 4.2.1.17). Catalysed by enoyl-CoA hydratase: 113848498.
* O-Phospho-L-serine <=> 3-Phosphonooxypyruvate. O-Phospho-L-serine + 2-Oxoglutarate <=> 3-Phosphonooxypyruvate + L-Glutamate (R04173, EC 2.6.1.52). Catalysed by phosphoserine aminotransferase: 113859186, 113869202.
* 2,3,4,5-Tetrahydrodipicolinate <=> (2S,4S)-4-Hydroxy-2,3,4,5-tetrahydrodipicolinate. 2,3,4,5-Tetrahydrodipicolinate + NAD+ + H2O <=> (2S,4S)-4-Hydroxy-2,3,4,5-tetrahydrodipicolinate + NADH + H+ (R04198, EC 1.17.1.8). Catalysed by 4-hydroxy-tetrahydrodipicolinate reductase: 113849654.
* 2,3,4,5-Tetrahydrodipicolinate <=> (2S,4S)-4-Hydroxy-2,3,4,5-tetrahydrodipicolinate. 2,3,4,5-Tetrahydrodipicolinate + NADP+ + H2O <=> (2S,4S)-4-Hydroxy-2,3,4,5-tetrahydrodipicolinate + NADPH + H+ (R04199, EC 1.17.1.8). Catalysed by 4-hydroxy-tetrahydrodipicolinate reductase: 113849654.
* Chloroacetaldehyde <=> Chloroacetic acid. Chloroacetaldehyde + NAD+ + H2O <=> Chloroacetic acid + NADH + H+ (R05286, EC 1.2.1.3). Catalysed by aldehyde dehydrogenase (NAD+): 113846165, 113849627, 113852533, 113853137, 113854044, 113857715, 113858445, 113865157, 113868887.
* trans-3-Chloro-2-propene-1-ol <=> trans-3-Chloroallyl aldehyde. trans-3-Chloro-2-propene-1-ol + NAD+ <=> trans-3-Chloroallyl aldehyde + NADH + H+ (R05233, EC 1.1.1.1). Catalysed by alcohol dehydrogenase: 113860726, 113867086; S-(hydroxymethyl)glutathione dehydrogenase / alcohol dehydrogenase: 113847783, 113860687, 113863929, 113865227, 113865492, 113872235.
* trans-3-Chloroallyl aldehyde <=> trans-3-Chloroacrylic acid. trans-3-Chloroallyl aldehyde + H2O <=> trans-3-Chloroacrylic acid + 2 H+ (R05237, EC 1.2.1.3). Catalysed by aldehyde dehydrogenase (NAD+): 113846165, 113849627, 113852533, 113853137, 113854044, 113857715, 113858445, 113865157, 113868887.
* cis-3-Chloro-2-propene-1-ol <=> cis-3-Chloroallyl aldehyde. cis-3-Chloro-2-propene-1-ol + NAD+ <=> cis-3-Chloroallyl aldehyde + NADH + H+ (R05234, EC 1.1.1.1). Catalysed by alcohol dehydrogenase: 113860726, 113867086; S-(hydroxymethyl)glutathione dehydrogenase / alcohol dehydrogenase: 113847783, 113860687, 113863929, 113865227, 113865492, 113872235.
* cis-3-Chloroallyl aldehyde <=> cis-3-Chloroacrylic acid. cis-3-Chloroallyl aldehyde + H2O <=> cis-3-Chloroacrylic acid + 2 H+ (R05238, EC 1.2.1.3). Catalysed by aldehyde dehydrogenase (NAD+): 113846165, 113849627, 113852533, 113853137, 113854044, 113857715, 113858445, 113865157, 113868887.
* 1-Hydroxymethylnaphthalene <=> 1-Naphthaldehyde. 1-Hydroxymethylnaphthalene + NAD+ <=> 1-Naphthaldehyde + NADH + H+ (R06917, EC 1.1.1.1). Catalysed by alcohol dehydrogenase: 113860726, 113867086; S-(hydroxymethyl)glutathione dehydrogenase / alcohol dehydrogenase: 113847783, 113860687, 113863929, 113865227, 113865492, 113872235.
* (2-Naphthyl)methanol <=> 2-Naphthaldehyde. (2-Naphthyl)methanol + NAD+ <=> 2-Naphthaldehyde + NADH + H+ (R06927, EC 1.1.1.1). Catalysed by alcohol dehydrogenase: 113860726, 113867086; S-(hydroxymethyl)glutathione dehydrogenase / alcohol dehydrogenase: 113847783, 113860687, 113863929, 113865227, 113865492, 113872235.
* 2-Phenylacetamide <=> Phenylacetic acid. 2-Phenylacetamide + H2O <=> Phenylacetic acid + Ammonia (R02540, EC 3.5.1.4). Catalysed by amidase: 113855164, 113864418, 113865244, 113871969.
* Benzamide <=> Benzoate. Benzamide + H2O <=> Benzoate + Ammonia (R05590, EC 3.5.1.4). Catalysed by amidase: 113855164, 113864418, 113865244, 113871969.
* (R)-Lactate <=> Methylglyoxal. (R)-Lactate <=> Methylglyoxal + H2O (R09796, EC 4.2.1.130). Catalysed by D-lactate dehydratase: 113848036, 113849147.

[Other genes on the map]
* 113857809: isoprenylcysteine alpha-carbonyl methylesterase ICME-like [K15889; EC 3.1.1.-]
* 113867277: isoprenylcysteine alpha-carbonyl methylesterase ICME [K15889; EC 3.1.1.-]

[Modules complete in this genome]
* Pentose phosphate pathway (Pentose phosphate cycle) (M00004)
* Pentose phosphate pathway, oxidative phase, glucose-6P => ribulose-5P (M00006)
* Pentose phosphate pathway, non-oxidative phase, fructose-6P => ribose-5P (M00007)
* C4-dicarboxylic acid cycle, phosphoenolpyruvate carboxykinase type (M00170)
* C4-dicarboxylic acid cycle, NAD - malic enzyme type (M00171)
* C4-dicarboxylic acid cycle, NADP - malic enzyme type (M00172)
* Assimilatory nitrate reduction, nitrate => ammonia (M00531)
* CAM (Crassulacean acid metabolism), dark (M00168)
* Reductive pentose phosphate cycle (Calvin cycle) (M00165)
* CAM (Crassulacean acid metabolism), light (M00169)
